Path2Models BMID000000140366: Fluorobenzoate degradation
Organism: Shewanella amazonensis (strain ATCC BAA-1098 / SB2B)
3 reactions and 2 genes.
The model assigns no subsystems; reactions are grouped by the KEGG pathway of their KEGG reaction, so a group may be only a fragment of its pathway. Arrows are two-way because the pipeline did not curate directions.

1. 4-fluoromuconolactone lactonohydrolase, EC 3.1.1.45
   H2O + 4-Fluoromuconolactone ⇌ 2 H(+) + maleylacetate + fluoride  (intracellular)
   Genes: Sama_0613
   KEGG R08121

2. 5-fluoromuconolactone lactonohydrolase, EC 3.1.1.45
   H2O + 5-Fluoromuconolactone ⇌ 2 H(+) + maleylacetate + fluoride  (intracellular)
   Genes: Sama_0613
   KEGG R08120

3. R08105, EC 1.3.1.-
   H(+) + NADH(2-) + 4-Fluorocatechol ⇌ 4-Fluorocyclohexadiene-cis,cis-1,2-diol + NAD(+)  (intracellular)
   Genes: Sama_3604
   KEGG R08105

Genes: Sama_0613, Sama_3604